SRR9220374.asm1 (Gibbons-Lab/2021_microbiome_course_data): Fatty acid synthesis
Organism: an organism or community that the file does not name
4 reactions and 8 genes.
The model file names no subsystems; reactions are grouped by the subsystem or pathway that their identifiers have in BiGG, VMH, KEGG or MetaCyc, so a group may be only a fragment of its pathway.

- Dodecanoyl-ACP (n-C12:0ACP) + 2 H+ + Malonyl-[acyl-carrier protein] + Nicotinamide adenine dinucleotide phosphate - reduced => Acyl carrier protein + CO2 + H2O + Nicotinamide adenine dinucleotide phosphate + Cis-tetradec-7-enoyl-[acyl-carrier protein] (n-C14:1) in the cytosol. Fatty acid biosynthesis (n-C14:1), encoded by (k141_51_187 and k141_51_188 and k141_51_190 and k141_84_220) or (k141_51_187 and k141_51_190 and k141_84_220 and k141_91_164). MetaNetX MNXR99417.
- Acetyl-CoA + 23 H+ + 8 Malonyl CoA + 16 Nicotinamide adenine dinucleotide phosphate - reduced => 8 CO2 + 9 Coenzyme A + 7 H2O + 16 Nicotinamide adenine dinucleotide phosphate + Octadecanoate (n-C18:0) in the cytosol. B-ketoacyl synthetase (octadecanoate) (EC 2.3.1.41), encoded by (k141_51_186 and k141_51_187 and k141_51_188 and k141_51_190 and k141_51_536) or (k141_51_186 and k141_51_187 and k141_51_188 and k141_51_190 and k141_70_81 and k141_84_220). MetaNetX MNXR100911.
- Acetyl-CoA + 22 H+ + 8 Malonyl CoA + 15 Nicotinamide adenine dinucleotide phosphate - reduced => 8 CO2 + 9 Coenzyme A + 7 H2O + 15 Nicotinamide adenine dinucleotide phosphate + Octadecenoate (n-C18:1) in the cytosol. B-ketoacyl synthetase (n-C18:1), encoded by (k141_51_186 and k141_51_187 and k141_51_188 and k141_51_190 and k141_51_536) or (k141_51_186 and k141_51_187 and k141_51_188 and k141_51_190 and k141_70_81 and k141_84_220). MetaNetX MNXR100915.
- Acetyl-CoA + 19 H+ + 7 Malonyl CoA + 13 Nicotinamide adenine dinucleotide phosphate - reduced => 7 CO2 + 8 Coenzyme A + 6 H2O + Hexadecenoate (n-C16:1) + 13 Nicotinamide adenine dinucleotide phosphate in the cytosol. B-ketoacyl synthetase (n-C16:1), encoded by (k141_51_186 and k141_51_187 and k141_51_188 and k141_51_190 and k141_51_536) or (k141_51_186 and k141_51_187 and k141_51_188 and k141_51_190 and k141_70_81 and k141_84_220). MetaNetX MNXR100923.